One subsystem of KBase model GCF_000013945.1, a genome-scale metabolic model of Leptospira borgpetersenii serovar Hardjo-bovis str. L550: 7 reactions and 4 genes.
The model file names no subsystems; reactions are grouped by the subsystem or pathway that their identifiers have in BiGG, VMH, KEGG or MetaCyc, so a group may be only a fragment of its pathway.

1. 5-methyltetrahydrofolate:NADP+ oxidoreductase, EC 1.5.1.20
   NADP + 5-Methyltetrahydrofolate <=> NADPH + H+ + 5-10-Methylenetetrahydrofolate  (cytosol)
   Genes: LBL_RS16930
   KEGG R01224

2. 5,10-methylenetetrahydrofolate:NADP+ oxidoreductase, EC 1.5.1.5
   NADP + 5-10-Methylenetetrahydrofolate <=> NADPH + 5-10-Methenyltetrahydrofolate  (cytosol)
   Genes: LBL_RS10385
   KEGG R01220

3. 5,10-Methenyltetrahydrofolate 5-hydrolase(decyclizing), EC 3.5.4.9
   H2O + 5-10-Methenyltetrahydrofolate <=> H+ + 10-Formyltetrahydrofolate  (cytosol)
   Genes: LBL_RS10385
   KEGG R01655

4. 5-methyltetrahydrofolate:NAD+ oxidoreductase, EC 1.5.1.20
   NAD + 5-Methyltetrahydrofolate <=> NADH + H+ + 5-10-Methylenetetrahydrofolate  (cytosol)
   Genes: LBL_RS16930
   KEGG R07168

5. 5-Formyltetrahydrofolate cyclo-ligase (ADP-forming), EC 6.3.3.2
   ATP + 5-Formyltetrahydrofolate => ADP + Phosphate + 5-10-Methenyltetrahydrofolate  (cytosol)
   Genes: LBL_RS11690
   KEGG R02301

6. 5,6,7,8-Tetrahydrofolate:NADP+ oxidoreductase, EC 1.5.1.3
   NADP + Tetrahydrofolate <=> NADPH + H+ + Dihydrofolate  (cytosol)
   Genes: LBL_RS12940
   KEGG R00939

7. Dihydrofolate:NADP+ oxidoreductase, EC 1.5.1.3
   NADP + Dihydrofolate <=> NADPH + H+ + Folate  (cytosol)
   Genes: LBL_RS12940
   KEGG R02236

Genes: LBL_RS16930, LBL_RS10385, LBL_RS11690, LBL_RS12940

Subsystem: One carbon pool by folate